A KEGG organism pathway
Organism: Methylorubrum extorquens AM1 (Prokaryotes > Bacteria > Alphaproteobacteria > Methylorubrum)
Projected from a reference pathway through KEGG orthologs, so not all of it need apply to this organism.

[Reaction sequence 1 (genes listed for only part of it)]
(1) D-Galactose <=> alpha-D-Galactose (R10619, EC 5.1.3.3). Catalysed by aldose 1-epimerase: galM (Mex_1p3078).
(2) alpha-D-Galactose => alpha-D-Galactose 1-phosphate. Reaction R01092. No gene is listed for this step.
(3) alpha-D-Galactose 1-phosphate + UDP-glucose <=> UDP-alpha-D-galactose + D-Glucose 1-phosphate. Reaction R00955. No gene is listed for this step.
(4) UDP-alpha-D-galactose <=> UDP-glucose. UDP-glucose <=> UDP-alpha-D-galactose (R00291, EC 5.1.3.2). Catalysed by UDP-glucose 4-epimerase: galE (Mex_1p3485).

[Further reactions]
  D-Galactose => D-Galactonate. D-Galactose + Oxygen + H2O <=> D-Galactonate + Hydrogen peroxide (R01098, EC 1.1.3.9). Catalysed by galactose oxidase: Mex_1p0991.
  alpha-D-Glucose <=> alpha-D-Glucose 6-phosphate. ATP + alpha-D-Glucose <=> ADP + alpha-D-Glucose 6-phosphate (R01786, EC 2.7.1.2). Catalysed by glucokinase: Mex_1p4840.
  D-Glucose 1-phosphate <=> UDP-glucose. UTP + D-Glucose 1-phosphate <=> Diphosphate + UDP-glucose (R00289, EC 2.7.7.9). Catalysed by UTP--glucose-1-phosphate uridylyltransferase: galU (Mex_1p3486).
  D-Glucose 1-phosphate <=> alpha-D-Glucose 6-phosphate (R00959, EC 5.4.2.2). Catalysed by phosphoglucomutase: pgm (Mex_1p3093); phosphomannomutase / phosphoglucomutase: Mex_1p4513.

Name of this pathway: Galactose metabolism - Methylorubrum extorquens AM1
KEGG pathway mea00052
Class: Metabolism > Carbohydrate metabolism
